Arginine and proline metabolism in Streptococcus agalactiae GB00588
Subsystem of AGORA2 Streptococcus agalactiae GB00588, a genome-scale metabolic model of Streptococcus agalactiae GB00588, version 2.01. It holds 18 reactions and 25 genes.

- 1-Pyrroline-4-hydroxy-2-carboxylate + H2O + H+ <-> 2,5-Dioxopentanoate + Ammonium in the cytosol. 1-Pyrroline-4-hydroxy-2-carboxylate aminohydrolase (decyclizing) (EC 3.5.4.22), encoded by SAG0331_RS111655. MetaNetX MNXR93752.
- 5-Deoxyadenosine + H2O -> 5-deoxyribose + Adenine in the cytosol. 5-deoxyadenosine nuclosidase, no gene assigned.
- S-Adenosyl-L-methionine + H+ -> S-Adenosylmethioninamine + CO2 in the cytosol. Adenosylmethionine Decarboxylase (EC 4.1.1.50), no gene assigned. Rhea 15984; KEGG R00178; MetaNetX MNXR95455.
- 4-Aminobutanoate + L-arginine <-> 4-Guanidinobutanoate + Ornithine in the cytosol. L-Arginine:glycine amidinotransferase, encoded by SAG0331_RS117745 or fsa or SAG0331_RS119005.
- 2-Oxoglutarate + Ornithine -> L-Glutamate 5-semialdehyde + L-glutamate in the cytosol. ornithine transaminase (EC 2.6.1.13), no gene assigned. MetaNetX MNXR32050.
- ATP + L-glutamate -> ADP + L-Glutamate 5-phosphate in the cytosol. glutamate 5-kinase (EC 2.7.2.11), encoded by 1154922.3.505.peg. MetaNetX MNXR32778.
- L-arginine + H2O -> L-citrulline + Ammonium in the cytosol. Arginine deiminase (EC 3.5.3.6), encoded by (WP_000194841.1 or SAG0331_RS116280) or (WP_000194841.1 or SAG0331_RS116280). MetaNetX MNXR81722.
- ATP + CO2 + Ammonium <-> ADP + Carbamoyl phosphate + 2 H+ in the cytosol. Carbamate kinase (EC 2.7.2.2), encoded by arcC or SAG0331_RS116265 or SAG0331_RS116465 or WP_000237848.1. MetaNetX MNXR81878.
- N(2)-acetyl-L-ornithine + Carbamoyl phosphate -> N-Acetyl-L-citrulline + phosphate in the cytosol. N-acetylornithine carbamoyltransferase (EC 2.1.3.9), encoded by WP_001203819.1 or SAG0331_RS118005 or QOR44_RS01285 or tkt. MetaNetX MNXR8742.
- creatinine + H2O + H+ <-> N-Methylhydantoin + Ammonium in the cytosol. Creatinine iminohydrolase, encoded by SAG0331_RS111645.
- 2-Oxoglutarate + erythro-4-hydroxy-L-glutamate(1-) -> 4-hydroxy-2-oxoglutarate(2-) + L-glutamate in the cytosol. L-Erythro-4-Hydroxyglutamate:2-Oxoglutarate Aminotransferase (EC 2.6.1.1), encoded by QOR44_RS02875 or SAG0331_RS119570. MetaNetX MNXR33771.
- 4-hydroxy-2-oxoglutarate(2-) <-> glyoxylate + Pyruvate in the cytosol. 2-dehydro-3-deoxy-phosphogluconate aldolase (EC 4.1.2.14), encoded by ((SAG0331_RS118780 or SAG0331_RS111880) and (SAG0331_RS118780 or SAG0331_RS111880)) or (SAG0331_RS111880 or SAG0331_RS118780). MetaNetX MNXR1487.
- gamma-glutamyl-gamma-butyraldehyde + H2O + NADP+ <-> gamma-glutamyl-gamma aminobutyric acid + 2 H+ + NADPH in the cytosol. gamma-glutamyl-gamma aminobutyric acid dehydrogenase (EC 1.2.1.-), encoded by SAG0331_RS115350 or WP_000542446.1. MetaNetX MNXR2598.
- gamma-glutamyl-gamma-butyraldehyde + H2O + NAD+ <-> gamma-glutamyl-gamma aminobutyric acid + 2 H+ + NADH in the cytosol. Gamma-glutamyl-gamma aminobutyric acid dehydrogenase, NAD (EC 1.2.1.-), encoded by SAG0331_RS115350 or WP_000542446.1. MetaNetX MNXR85589.
- 5-Methylthioadenosine + H2O -> 5-Methylthio-D-ribose + Adenine in the cytosol. methylthioadenosine nucleosidase (EC 3.2.2.16), encoded by SAG0331_RS118320 and SAG0331_RS118320. MetaNetX MNXR3638.
- NADP+ + L-proline <-> 1-Pyrroline-5-carboxylate + 2 H+ + NADPH in the cytosol. L-ProlineNADP+ 5-oxidoreductase (EC 1.5.1.2), encoded by SAG0331_RS117305 or WP_001865901.1. MetaNetX MNXR7299.
- NAD+ + L-proline -> 1-Pyrroline-5-carboxylate + 2 H+ + NADH in the cytosol. L-ProlineNAD+ 5-Oxidoreductase (EC 1.5.1.2, 1.5.99.8), encoded by WP_001865901.1 or SAG0331_RS117305. Rhea 14108; KEGG R01248; MetaNetX MNXR102303.
- 2 H2O + 2 H+ + N2-Succinyl-L-arginine -> CO2 + 2 Ammonium + N2-Succinyl-L-ornithine in the cytosol. Succinylarginine dihydrolase (EC 2.6.1.69), encoded by SAG0331_RS116280 or WP_000194841.1. MetaNetX MNXR84149.

Genes: SAG0331_RS111655, WP_001203819.1, SAG0331_RS118005, QOR44_RS01285, tkt, SAG0331_RS117745, fsa, SAG0331_RS119005, WP_000194841.1, SAG0331_RS116280, arcC, SAG0331_RS116265, SAG0331_RS116465, WP_000237848.1, SAG0331_RS111645, SAG0331_RS118780, SAG0331_RS111880, QOR44_RS02875, SAG0331_RS119570, SAG0331_RS115350, WP_000542446.1, 1154922.3.505.peg, SAG0331_RS118320, SAG0331_RS117305, WP_001865901.1